Pyrimidine catabolism in Staphylococcus aureus subsp aureus C160
Subsystem of AGORA2 Staphylococcus aureus subsp aureus C160, a genome-scale metabolic model of Staphylococcus aureus subsp aureus C160, version 2.01. It holds 10 reactions and 4 genes.

1. DCMP Deaminase, EC 3.5.4.12
   dCMP + Water + proton ⇌ dUMP + Ammonium  (cytosol)
   Genes: SFAG_RS15690
   Rhea 22927; KEGG R01663; MetaNetX MNXR97185

2. 5-Nucleotidase (dUMP), EC 3.1.3.5, 3.1.3.89
   dUMP + Water → Deoxyuridine + hydrogenphosphate  (cytosol)
   Genes: SFAG_RS08435
   Rhea 29358; KEGG R02102; MetaNetX MNXR102028

3. 5-Nucleotidase (UMP), EC 3.1.3.5
   Water + UMP → hydrogenphosphate + Uridine  (cytosol)
   Genes: SFAG_RS08435
   Rhea 29362; KEGG R00963; MetaNetX MNXR102032

4. Pyrimidine-Nucleoside Phosphorylase (Uracil), EC 2.4.2.2, 2.4.2.3
   hydrogenphosphate + Uridine ⇌ alpha-D-Ribose 1-phosphate + uracil  (cytosol)
   Genes: SFAG_RS18790
   Rhea 24391; KEGG R01876; MetaNetX MNXR103377

5. pyrimidine nucleoside phosphorylase cytosine, EC 2.4.2.2
   cytosine + alpha-D-Ribose 1-phosphate ⇌ Cytidine + hydrogenphosphate  (cytosol)
   Genes: SFAG_RS18790
   MetaNetX MNXR4547

6. Cytidine Deaminase, EC 3.5.4.5
   Cytidine + Water + proton → Ammonium + Uridine  (cytosol)
   Genes: SFAG_RS15590
   Rhea 16072; KEGG R01878; MetaNetX MNXR97039

7. 5-Nucleotidase (dCMP), EC 3.1.3.5, 3.1.3.89
   dCMP + Water → Deoxycytidine + hydrogenphosphate  (cytosol)
   Genes: SFAG_RS08435
   Rhea 29366; KEGG R01664; MetaNetX MNXR102033

8. Deoxycytidine Deaminase, EC 3.5.4.5
   Deoxycytidine + Water + proton → Deoxyuridine + Ammonium  (cytosol)
   Genes: SFAG_RS15590
   Rhea 13436; KEGG R02485; MetaNetX MNXR97207

9. 5-Nucleotidase (CMP), EC 3.1.3.5, 3.1.3.91
   CMP + Water → Cytidine + hydrogenphosphate  (cytosol)
   Genes: SFAG_RS08435
   Rhea 29370; KEGG R00511; MetaNetX MNXR102034

10. 5-Nucleotidase (dTMP), EC 3.1.3.35, 3.1.3.5, 3.1.3.89
   dTMP + Water → hydrogenphosphate + Thymidine  (cytosol)
   Genes: SFAG_RS08435
   Rhea 11083; KEGG R01569; MetaNetX MNXR102035

Genes: SFAG_RS15590, SFAG_RS15690, SFAG_RS08435, SFAG_RS18790